One subsystem of GCA_000165735.1 (dienerlab/2026_strain_course), a genome-scale metabolic model of an organism or community that the file does not name: 4 reactions and 1 gene.

- NAD + 3-dehydrocholoyl-CoA → H+ + NADH + 3-dehydro-delta4-choloyl-CoA in the cytosol. BAI3OXO-OXRED-RXN (EC 1.3.1.115), encoded by GL538175_1_32.
- H+ + NADH + 12alpha-Hydroxy-3-oxochola-4,6-dienoate → NAD + 12-alpha-hydroxy-3 oxochol-4-enoate in the cytosol. 3-dehydro-bile acid Δ4,6-reductase (EC 1.3.1.116), encoded by GL538175_1_32.
- NAD + 3-dehydrochenodeoxycholoyl-CoA ⇌ H+ + NADH + 7alpha-hydroxy-3-oxochol-4-en-24-oyl-CoA in the cytosol. 3-oxocholoyl-CoA 4-desaturase (EC 1.3.1.115), encoded by GL538175_1_32.
- H+ + NADH + 3-oxochol-4,6-dienoate-c0 → NAD + 3-oxochol-4-en-24-oate-c0 in the cytosol. 3-dehydro-bile acid Δ4,6-reductase (EC 1.3.1.116), encoded by GL538175_1_32.

Subsystem: BAI-PWY